Arabidopsis_thaliana_SEED_model (SysBioInra/RBApy): Exchange and demand reactions
Organism: Arabidopsis thaliana
18 reactions.

Boundary reactions, mitochondria_0, both ways: S-Adenosyl-4-methylthio-2-oxobutanoate.

Boundary reactions, extracellular_0, both ways: K+; Sulfate; H2O; CO2; O2; Urea; H+; Cl-; Nitrite; Nitrate; Phosphate; Sucrose; NH3; CO; hn.

Boundary reactions, cytosol_0, both ways: S-Adenosyl-4-methylthio-2-oxobutanoate; Biomass.